Cardiolipin Biosynthesis CL(18:1(11Z)/18:1(9Z)/22:5(7Z,10Z,13Z,16Z,19Z)/16:1(9Z)) (SMP0078851, PW079867)

Organism: Bos taurus
Category: Metabolic

Summary
Cardiolipin (CL) is an important component of the inner mitochondrial membrane where it constitutes about 20% of the total lipid composition. It is essential for the optimal function of numerous enzymes that are involved in mitochondrial energy metabolism. (Wikipedia) Cardiolipin biosynthesis occurs mainly in the mitochondria, but there also exists an alternative synthesis route for CDP-diacylglycerol that takes place in the endoplasmic reticulum. This second route may supplement this pathway. All membrane-localized enzymes are coloured dark green in the image. First, dihydroxyacetone phosphate (or glycerone phosphate) from glycolysis is used by the cytosolic enzyme glycerol-3-phosphate dehydrogenase [NAD(+)] to synthesize sn-glycerol 3-phosphate. Second, the mitochondrial outer membrane enzyme glycerol-3-phosphate acyltransferase esterifies an acyl-group to the sn-1 position of sn-glycerol 3-phosphate to form 1-acyl-sn-glycerol 3-phosphate (lysophosphatidic acid or LPA). Third, the enzyme 1-acyl-sn-glycerol-3-phosphate acyltransferase converts LPA into phosphatidic acid (PA or 1,2-diacyl-sn-glycerol 3-phosphate) by esterifying an acyl-group to the sn-2 position of the glycerol backbone. PA is then transferred to the inner mitochondrial membrane to continue cardiolipin synthesis. Fourth, magnesium-dependent phosphatidate cytidylyltransferase catalyzes the conversion of PA into CDP-diacylglycerol. Fifth, CDP-diacylglycerol--glycerol-3-phosphate 3-phosphatidyltransferase synthesizes phosphatidylglycerophosphate (PGP). Sixth, phosphatidylglycerophosphatase and protein-tyrosine phosphatase dephosphorylates PGP to form phosphatidylglycerol (PG). Last, cardiolipin synthase catalyzes the synthesis of cardiolipin by transferring a phosphatidyl group from a second CDP-diacylglycerol to PG. It requires a divalent metal cation cofactor.

Steps
1. NADH + Dihydroxyacetone phosphate + Hydrogen Ion => NAD + Glycerol 3-phosphate; enzyme: Glycerol-3-phosphate dehydrogenase [NAD(+)], cytoplasmic (GPD1)
2. Glycerol 3-phosphate + cis-Vaccenoyl-CoA => Coenzyme A + LPA(18:1(11Z)/0:0); enzyme: Dihydroxyacetone phosphate acyltransferase (GNPAT)
3. Oleoyl-CoA + LPA(18:1(11Z)/0:0) => Coenzyme A + PA(18:1(11Z)/18:1(9Z)); enzyme: 1-acyl-sn-glycerol-3-phosphate acyltransferase delta (AGPAT4)
4. Transport: PA(18:1(11Z)/18:1(9Z)) [Mitochondrial Outer Membrane] => PA(18:1(11Z)/18:1(9Z)) [Mitochondrial Inner Membrane]
5. Cytidine triphosphate + PA(18:1(11Z)/18:1(9Z)) => CDP-DG(18:1(11Z)/18:1(9Z)) + Pyrophosphate; enzyme: Phosphatidate cytidylyltransferase 2 (CDS2); EC 2.7.7.41
6. CDP-DG(18:1(11Z)/18:1(9Z)) + Glycerol 3-phosphate => Cytidine monophosphate + PGP(18:1(11Z)/18:1(9Z)); enzyme: CDP-diacylglycerol--glycerol-3-phosphate 3-phosphatidyltransferase, mitochondrial (PGS1); EC 2.7.8.5
7. PGP(18:1(11Z)/18:1(9Z)) + Water => PG(18:1(11Z)/18:1(9Z)) + Phosphate; enzyme: Protein tyrosine phosphatase, mitochondrial 1 (PTPMT1)
8. PG(18:1(11Z)/18:1(9Z)) + CDP-DG(22:5(7Z,10Z,13Z,16Z,19Z)/16:1(9Z)) => Cytidine monophosphate + CL(18:1(11Z)/18:1(9Z)/22:5(7Z,10Z,13Z,16Z,19Z)/16:1(9Z)); enzyme: CRLS1 protein (CRLS1)

Linked pathways
Glycolysis via Dihydroxyacetone phosphate

Proteins
Glycerol-3-phosphate dehydrogenase [NAD(+)], cytoplasmic (GPD1, Q5EA88); Phosphatidate cytidylyltransferase 2 (CDS2, A0JNC1); Dihydroxyacetone phosphate acyltransferase (GNPAT, A4IF87); CDP-diacylglycerol--glycerol-3-phosphate 3-phosphatidyltransferase, mitochondrial (PGS1, Q2KJ28); CRLS1 protein (CRLS1, A5PJS7); Protein tyrosine phosphatase, mitochondrial 1 (PTPMT1, Q2NKZ7); 1-acyl-sn-glycerol-3-phosphate acyltransferase delta (AGPAT4, Q5E9R2)

Metabolites
CDP-DG(18:1(11Z)/18:1(9Z)); CDP-DG(22:5(7Z,10Z,13Z,16Z,19Z)/16:1(9Z)); CL(18:1(11Z)/18:1(9Z)/22:5(7Z,10Z,13Z,16Z,19Z)/16:1(9Z)); Coenzyme A; Cytidine monophosphate; Cytidine triphosphate; Dihydroxyacetone phosphate; Glycerol 3-phosphate; Hydrogen Ion; LPA(18:1(11Z)/0:0); NAD; NADH; Oleoyl-CoA; PA(18:1(11Z)/18:1(9Z)); PG(18:1(11Z)/18:1(9Z)); PGP(18:1(11Z)/18:1(9Z)); Phosphate; Pyrophosphate; Water; cis-Vaccenoyl-CoA